# Cardiolipin Biosynthesis CL(16:0/18:1(9Z)/16:0/16:0) (SMP0206184)

Organism: Homo sapiens
Category: Metabolite Pathway / Metabolic

## Description
Cardiolipin (CL) is an important component of the inner mitochondrial membrane where it constitutes about 20% of the total lipid composition. It is essential for the optimal function of numerous enzymes that are involved in mitochondrial energy metabolism (Wikipedia). Cardiolipin biosynthesis occurs mainly in the mitochondria, but there also exists an alternative synthesis route for CDP-diacylglycerol that takes place in the endoplasmic reticulum. This second route may supplement this pathway. All membrane-localized enzymes are coloured dark green in the image. First, dihydroxyacetone phosphate (or glycerone phosphate) from glycolysis is used by the cytosolic enzyme glycerol-3-phosphate dehydrogenase [NAD(+)] to synthesize sn-glycerol 3-phosphate. Second, the mitochondrial outer membrane enzyme glycerol-3-phosphate acyltransferase esterifies an acyl-group to the sn-1 position of sn-glycerol 3-phosphate to form 1-acyl-sn-glycerol 3-phosphate (lysophosphatidic acid or LPA). Third, the enzyme 1-acyl-sn-glycerol-3-phosphate acyltransferase converts LPA into phosphatidic acid (PA or 1,2-diacyl-sn-glycerol 3-phosphate) by esterifying an acyl-group to the sn-2 position of the glycerol backbone. PA is then transferred to the inner mitochondrial membrane to continue cardiolipin synthesis. Fourth, magnesium-dependent phosphatidate cytidylyltransferase catalyzes the conversion of PA into CDP-diacylglycerol. Fifth, CDP-diacylglycerol--glycerol-3-phosphate 3-phosphatidyltransferase synthesizes phosphatidylglycerophosphate (PGP). Sixth, phosphatidylglycerophosphatase and protein-tyrosine phosphatase dephosphorylates PGP to form phosphatidylglycerol (PG). Last, cardiolipin synthase catalyzes the synthesis of cardiolipin by transferring a phosphatidyl group from a second CDP-diacylglycerol to PG. It requires a divalent metal cation cofactor.

## Reactions among these elements
1. Dihydroxyacetone phosphate + NADH => Glycerol 3-phosphate + NAD; catalyst: Glycerol-3-phosphate dehydrogenase [NAD(+)], cytoplasmic (GPD1)
2. LysoPA(16:0/0:0) + Oleoyl-CoA => PA(16:0/18:1(9Z)) + Coenzyme A; catalyst: 1-Acyl-sn-glycerol-3-phosphate acyltransferase epsilon (AGPAT5)
3. Cytidine triphosphate + PA(16:0/18:1(9Z)) => Pyrophosphate + CDP-DG(16:0/18:1(9Z)); catalyst: Phosphatidate cytidylyltransferase 2 (CDS2)
4. CDP-DG(16:0/18:1(9Z)) + Glycerol 3-phosphate => PGP(16:0/18:1(9Z)) + Cytidine monophosphate; catalyst: CDP-diacylglycerol--glycerol-3-phosphate 3-phosphatidyltransferase, mitochondrial (PGS1)

## Proteins
Glycerol-3-phosphate dehydrogenase [NAD(+)], cytoplasmic (GPD1, P21695); 1-Acyl-sn-glycerol-3-phosphate acyltransferase epsilon (AGPAT5, Q9NUQ2); Phosphatidate cytidylyltransferase 2 (CDS2, O95674); CDP-diacylglycerol--glycerol-3-phosphate 3-phosphatidyltransferase, mitochondrial (PGS1, Q32NB8); Phosphatidylglycerophosphatase and protein-tyrosine phosphatase 1 (PTPMT1, Q8WUK0); Cardiolipin synthase (CRLS1, Q9UJA2); Glycerol-3-phosphate acyltransferase

## Genes in the diagram
GPAM

## Metabolites
CDP-DG(16:0/16:0); CDP-DG(16:0/18:1(9Z)); Coenzyme A; Cytidine monophosphate; Cytidine triphosphate; Dihydroxyacetone phosphate; Glycerol 3-phosphate; Hydrogen Ion; LysoPA(16:0/0:0); NAD; NADH; Oleoyl-CoA; PA(16:0/18:1(9Z)); PG(16:0/16:0); PGP(16:0/18:1(9Z)); Phosphate; Pyrophosphate; Water

## References
PMID 16678169, PMID 21173190, PMID 22409430, PMID 18238778, PMID 24549054, PMID 7772607, PMID 14702039, PMID 17974005